One subsystem of MGYG000311580.gff (ParkinsonLab/ChickenGIT_modeling), a genome-scale metabolic model of an organism or community that the file does not name: 14 reactions and 5 genes.

1. ATP:alpha-D-glucose-1-phosphate adenylyltransferase, EC 2.7.7.27
   ATP + Glucose-1-phosphate ⇌ PPi + ADPglucose  (cytosol)
   Genes: MGYG000311580_22_37839_36754

2. glycogen synthase (ADPGlc), EC 2.4.1.21
   ADPglucose + glycogen(n-1) → ADP + Glycogen  (cytosol)
   Genes: MGYG000311580_22_35334_33946

3. 1,4-alpha-glucan branching enzyme, EC 2.4.1.18
   Amylose ⇌ Glycogen  (cytosol)
   Genes: MGYG000311580_9_36093_37949

4. alpha-D-Glucose 1-phosphate 1,6-phosphomutase, EC 5.4.2.2, 2.7.5.1
   Glucose-1-phosphate ⇌ D-glucose-6-phosphate  (cytosol)
   Genes: MGYG000311580_1_177042_178574

5. D-glucose-6-phosphate aldose-ketose-isomerase, EC 5.3.1.9
   D-glucose-6-phosphate ⇌ D-fructose-6-phosphate  (cytosol)
   Genes: MGYG000311580_18_4418_5785

6. beta-D-Glucose 6-phosphate ketol-isomerase, EC 5.3.1.9
   beta-D-Glucose 6-phosphate ⇌ D-fructose-6-phosphate  (cytosol)
   Genes: MGYG000311580_18_4418_5785

7. alpha-D-Glucose 6-phosphate ketol-isomerase, EC 5.3.1.9
   D-glucose-6-phosphate ⇌ beta-D-Glucose 6-phosphate  (cytosol)
   Genes: MGYG000311580_18_4418_5785

8. alpha-D-glucose 1,6-phosphomutase, EC 5.4.2.2, 2.7.5.1
   Glucose-1-phosphate ⇌ beta-D-Glucose 6-phosphate  (cytosol)
   Genes: MGYG000311580_1_177042_178574

9. D-Ribose 1,5-phosphomutase, EC 5.4.2.2, 2.7.5.1
   Ribose 1-phosphate ⇌ ribose-5-phosphate  (cytosol)
   Genes: MGYG000311580_1_177042_178574

10. alpha-D-Hexose 1-phosphate 1,6-phosphomutase, EC 5.4.2.2, 2.7.5.1
   alpha-D-Hexose 1-phosphate ⇌ alpha-D-Hexose 6-phosphate  (cytosol)
   Genes: MGYG000311580_1_177042_178574

11. 1,4-alpha-glucan branching enzyme (glycogen -> bglycogen), EC 2.4.1.18
   branching glycogen → Glycogen  (cytosol)
   Genes: MGYG000311580_9_36093_37949

12. D-Ribose 1,5-phosphomutase, EC 5.4.2.2, 2.7.5.1
   Ribose 1-phosphate ⇌ alpha-D-Ribose 5-phosphate  (cytosol)
   Genes: MGYG000311580_1_177042_178574

13. alpha-D-Glucose 6-phosphate ketol-isomerase, EC 5.3.1.9
   6-O-phosphonato-alpha-D-glucopyranose ⇌ 6-O-phosphonato-beta-D-fructofuranose  (cytosol)
   Genes: MGYG000311580_18_4418_5785

14. rxn90051_c0, EC 2.4.1.21
   H2O + 4 ATP + 4 Glucose-1-phosphate → 4 ADP + 4 PPi + glycogen(n-1)  (cytosol)
   Genes: MGYG000311580_22_35334_33946

Genes: MGYG000311580_18_4418_5785, MGYG000311580_22_37839_36754, MGYG000311580_1_177042_178574, MGYG000311580_9_36093_37949, MGYG000311580_22_35334_33946

Subsystem: starch biosynthesis